One subsystem of ModelinRefCondition_dscl (SystemsBioinformatics/cbmpy), a genome-scale metabolic model of an organism or community that the file does not name: 7 reactions.
The model file names no subsystems; reactions are grouped by the subsystem or pathway that their identifiers have in BiGG, VMH, KEGG or MetaCyc, so a group may be only a fragment of its pathway.

- 2 Oxidized ferredoxin + Phytyl diphosphate + 1,4-Dihydroxy-2-naphthoate -> H+ + CO2 + Diphosphate + 2 Reduced ferredoxin + Demethylphylloquinone in the cytosol. 1,4-dihydroxy-2-naphthoate phytyltransferase, no gene assigned.
- H+ + Homogentisate + Phytyl diphosphate -> CO2 + Diphosphate + 2-Methyl-6-phytylquinol in the cytosol. homogenitisate phytyltransferase (EC 2.5.1.115), no gene assigned.
- 2-Methyl-6-phytylquinol -> delta-Tocopherol in the cytosol. tocopherol cyclase (d) (EC 5.5.1.24), no gene assigned.
- S-Adenosyl-L-methionine + delta-Tocopherol <-> H+ + S-Adenosyl-L-homocysteine + beta-Tocopherol in the cytosol. tocopherol O-methyltransferase(2) (EC 2.1.1.95), no gene assigned.
- S-Adenosyl-L-methionine + 2-Methyl-6-phytylquinol <-> H+ + S-Adenosyl-L-homocysteine + 2,3-Dimethyl-5-phytylquinol in the cytosol. 2-methyl-6-phytylbenzoquinone methyltransferase (EC 2.1.1.295), no gene assigned.
- 2,3-Dimethyl-5-phytylquinol <-> gamma-Tocopherol in the cytosol. tocopherol cyclase (g) (EC 5.5.1.24), no gene assigned.
- S-Adenosyl-L-methionine + gamma-Tocopherol <-> H+ + S-Adenosyl-L-homocysteine + alpha-Tocopherol in the cytosol. tocopherol O-methyltransferase (EC 2.1.1.95), no gene assigned.

Subsystem: Ubiquinone and other pterpenoids biosynthesis